AGORA2 Lactobacillus rhamnosus GG ATCC 53103: genome-scale metabolic model of Lactobacillus rhamnosus GG ATCC 53103 (version 2.01)
AGORA2 reconstructs the metabolism of human-associated microbes: drafts from KBase/ModelSEED refined with the DEMETER pipeline (Heinken et al. 2023, PMID 36658342).

The model has 2031 reactions, 1709 metabolites and 857 genes. Metabolites by compartment: cytoplasm 1223, extracellular 486.
Reactions are grouped by the subsystem they have in other AGORA2 strains.

Subsystems (reactions, genes):
- Exchange/demand reaction: 504, 118
- Transport, extracellular: 502, 182
- Drug metabolism: 171, 3
- Glycerophospholipid metabolism: 116, 19
- Fatty acid synthesis: 109, 8
- Nucleotide interconversion: 63, 32
- Cell wall biosynthesis: 57, 29
- Glycolysis/gluconeogenesis: 31, 46
- Pentose phosphate pathway: 24, 29
- Pyrimidine synthesis: 23, 17
- Peptide metabolism: 18, 4
- Starch and sucrose metabolism: 18, 10
- Methionine and cysteine metabolism: 17, 16
- Pyruvate metabolism: 16, 25
- Arginine and proline metabolism: 14, 14
- Folate metabolism: 14, 9
- Ubiquinone and other terpenoid-quinone biosynthesis: 14, 7
- Vitamin B12 metabolism: 13, 3
- Glycine, serine, alanine, and threonine metabolism: 13, 10
- Histidine metabolism: 13, 14
- Aminosugar metabolism: 12, 14
- Fructose and mannose metabolism: 12, 56
- Galactose metabolism: 11, 12
- Purine synthesis: 11, 13
- Inositol phosphate metabolism: 10, 7
- Valine, leucine, and isoleucine metabolism: 10, 6
- Lysine metabolism: 9, 12
- Pentose and glucuronate interconversions: 9, 13
- Fatty acid oxidation: 9, 5
- Phenylalanine metabolism: 9, 9
- Glyoxylate and dicarboxylate metabolism: 9, 6
- NAD metabolism: 9, 7
- Purine catabolism: 8, 6
- Tryptophan metabolism: 8, 10
- CoA synthesis: 8, 6
- Alanine and aspartate metabolism: 8, 13
- Plant polysaccharide degradation: 8, 41
- Thiamine metabolism: 8, 11
- Vitamin B6 metabolism: 7, 5
- Respiration: 7, 16
- Glutamate metabolism: 7, 6
- Terpenoid backbone biosynthesis: 6, 4
- Citric acid cycle: 6, 9
- Pyrimidine catabolism: 6, 4
- Heme synthesis: 6, 1
- Transport: 6, 0
- Butanoate metabolism: 5, 2
- Squalene and cholesterol synthesis: 5, 5
- Vitamin B2 metabolism: 5, 5
- Propanoate metabolism: 4, 5
- Nucleotide salvage pathway: 4, 4
- Urea cycle: 4, 1
- Cholesterol metabolism: 4, 4
- Reactions with no subsystem: 4, 1
- Benzoate degradation: 3, 5
- Tetrahydrobiopterin metabolism: 3, 1
- Glutathione metabolism: 2, 5
- Biotin metabolism: 2, 3
- Nucleotide sugar metabolism: 2, 5
- tRNA Charging: 2, 1
- Tyrosine metabolism: 2, 7
- Ascorbate and aldarate metabolism: 1, 1
- Aminobenzoate degradation: 1, 1
- Miscellaneous: 1, 1
- Selenoamino acid metabolism: 1, 1
- Unassigned: 1, 3
- Oxidative phosphorylation: 1, 1
- Lipoate metabolism: 1, 2
- Lipopolysaccharide biosynthesis: 1, 1
- ROS detoxification: 1, 1
- Others: 1, 1
- Sulfur metabolism: 1, 2

Biomass reaction biomass205: 0.0079397 10-Formyltetrahydrofolate + 0.0079397 2-Demethylmenaquinone 8 + 0.0079397 5-Methyltetrahydrofolate + 0.0079397 acyl carrier protein + 0.0018061 Peptidoglycan polymer (n subunits) + 0.0079397 Adenosylcobalamin + 0.0018061 Anteisoheptadecanoyllipoteichoic acid (n=24), linked, unsubstituted + 0.0018061 Anteisoheptadecanoyllipoteichoic acid (n=24), linked, N-acetyl-D-glucosamine + 0.0018061 Anteisoheptadecanoyllipoteichoic acid (n=24), linked, D-alanine substituted + 0.0018061 Anteisoheptadecanoyllipoteichoic acid (n=24), linked, glucose substituted + 0.26756 L-alanine + 0.0079397 S-Adenosyl-L-methionine + 0.1934 L-arginine + 0.14833 L-asparagine + 0.14833 L-aspartate + 41.2914 ATP + 0.0079397 calcium(2+) + 0.0079397 Chloride + 0.0085871 cardiolipin (tetraoctadecanoyl, n-C18:0) + 0.0085871 cardiolipin (14-methyl-hexadecanoyl, anteiso-C17) + 0.0085871 cardiolipin (15-methyl-hexadecanoyl, iso-C17) + 0.0079397 Coenzyme A + 0.0079397 Co2+ + 0.026124 CTP + 0.0079397 Cu2+ + 0.056954 L-cysteine + 0.013437 dATP + 0.013437 dCTP + 0.013437 dGTP + DNA replication + 0.013437 dTTP + 0.0079397 Flavin adenine dinucleotide oxidized + 0.0079397 Fe2+ + 0.0079397 Fe3+ + 0.26101 L-glutamine + 0.26101 L-glutamate + 0.40933 Glycine + 0.0018061 glycerol teichoic acid (n=45), linked, unsubstituted + 0.0018061 glycerol teichoic acid (n=45), linked, D-ala substituted + 0.0018061 glycerol teichoic acid (n=45), linked, glucose substituted + 0.0079397 Reduced glutathione + 0.042403 GTP + 37.16 Water + 0.081948 L-histidine + 0.0018061 Isoheptadecanoyllipoteichoic acid (n=24), linked, unsubstituted + 0.0018061 Isoheptadecanoyllipoteichoic acid (n=24), linked, N-acetyl-D-glucosamine + 0.0018061 Isoheptadecanoyllipoteichoic acid (n=24), linked, D-alanine substituted + 0.0018061 Isoheptadecanoyllipoteichoic acid (n=24), linked, glucose substituted + 0.27043 L-isoleucine + 0.0079397 potassium + 0.34746 L-leucine + 0.3237 L-lysine + 0.1135 L-methionine + 0.0079397 magnesium + 0.0079397 Mn2+ + 0.0079397 Menaquinone 8 + 0.0079397 Nicotinamide adenine dinucleotide + 0.0079397 Nicotinamide adenine dinucleotide phosphate + 0.0085871 phosphatidylethanolamine (dioctadecanoyl, n-C18:0) + 0.0085871 Phosphatidylethanolamine (14-methyl-hexadecanoyl, anteiso-C17) + 0.0085871 Phosphatidylethanolamine (15-methyl-hexadecanoyl, iso-C17) + 0.0085871 Phosphatidylglycerol (dioctadecanoyl, n-C18:0) + 0.0085871 Phosphatidylglycerol (14-methyl-hexadecanoyl, anteiso-C17) + 0.0085871 Phosphatidylglycerol (15-methyl-hexadecanoyl, iso-C17) + 0.17619 L-phenylalanine + 0.0079397 Protoheme + 0.16103 L-proline + Protein biosynthesis + 0.0079397 Putrescine + 0.0079397 Pyridoxal 5-phosphate + 0.0079397 Ubiquinone-8 + 0.0079397 Riboflavin + RNA transcription + 0.21675 L-serine + 0.0079397 Siroheme + 0.0079397 sulfate + 0.0079397 Spermidine + 0.0018061 Stearoyllipoteichoic acid (n=24), linked, unsubstituted + 0.0018061 Stearoyllipoteichoic acid (n=24), linked, N-acetyl-D-glucosamine + 0.0018061 Stearoyllipoteichoic acid (n=24), linked, D-alanine substituted + 0.0018061 Stearoyllipoteichoic acid (n=24), linked, glucose substituted + 0.0018061 minor teichoic acid (acetylgalactosamine glucose phosphate, n=30) + 0.0079397 5,6,7,8-Tetrahydrofolate + 0.0079397 Thiamine diphosphate + 0.18684 L-threonine + 0.054496 L-tryptophan + 0.11104 L-tyrosine + 0.0018061 Undecaprenyl diphosphate + 0.028225 UTP + 0.30772 L-valine + 0.0079397 Zinc => 0.0072242 Peptidoglycan polymer (n-1 subunits) + 41.257 ADP + 0.0079397 apoprotein + Produced biomass + 0.0079397 Cobinamide + 0.0079397 5,6-Dimethylbenzimidazole + 41.257 proton + 41.2491 hydrogenphosphate + 0.18489 Diphosphate